metannogen (qiqiguana/candor): genome-scale metabolic model of an organism or community that the file does not name
File test-v2.3.sbml in the GitHub repository qiqiguana/candor.

The model has 3896 reactions, 2564 metabolites and 0 genes. Metabolites by compartment: cytosol 924, mitochondrium 416, outside the cell 377, microsome 273, lysosome 202, peroxysome 180, bile 128, unknown compartment 53, other network 8, ribosome 3.
The model file names no subsystems; reactions are grouped by the subsystem or pathway that their identifiers have in BiGG, VMH, KEGG or MetaCyc, so a group may be only a fragment of its pathway.

Subsystems (reactions, genes):
- Transport: 2235, 0
- Reactions with no subsystem: 575, 0
- Purine metabolism: 105, 0
- Pyrimidine metabolism: 81, 0
- Fatty acid elongation: 51, 0
- Glycerophospholipid metabolism: 47, 0
- Tyrosine metabolism: 43, 0
- Fatty acid biosynthesis: 40, 0
- Arginine and proline metabolism: 34, 0
- Primary bile acid biosynthesis: 31, 0
- Glycine, serine and threonine metabolism: 30, 0
- Steroid biosynthesis: 29, 0
- Alanine, aspartate and glutamate metabolism: 27, 0
- Glycolysis / Gluconeogenesis: 27, 0
- Sphingolipid metabolism: 26, 0
- Valine, leucine and isoleucine degradation: 25, 0
- Tryptophan metabolism: 25, 0
- Cysteine and methionine metabolism: 23, 0
- One carbon pool by folate: 22, 0
- Citrate cycle (TCA cycle): 21, 0
- Pentose phosphate pathway: 21, 0
- Glycerolipid metabolism: 18, 0
- Lysine degradation: 17, 0
- Amino sugar and nucleotide sugar metabolism: 16, 0
- Pantothenate and CoA biosynthesis: 16, 0
- Nicotinate and nicotinamide metabolism: 15, 0
- Porphyrin and chlorophyll metabolism: 15, 0
- Terpenoid backbone biosynthesis: 15, 0
- Fructose and mannose metabolism: 14, 0
- Glutathione metabolism: 13, 0
- Inositol phosphate metabolism: 13, 0
- Phenylalanine metabolism: 12, 0
- Pyruvate metabolism: 12, 0
- Folate biosynthesis: 11, 0
- beta-Alanine metabolism: 11, 0
- Fatty Acid Degradation: 10, 0
- Histidine metabolism: 9, 0
- Vitamin B6 metabolism: 8, 0
- Pentose and glucuronate interconversions: 8, 0
- Galactose metabolism: 8, 0
- Aminoacyl-tRNA biosynthesis: 8, 0
- Taurine and hypotaurine metabolism: 6, 0
- Synthesis and degradation of ketone bodies: 6, 0
- Starch and sucrose metabolism: 6, 0
- Methane metabolism: 6, 0
- Propanoate metabolism: 6, 0
- Steroid hormone biosynthesis: 6, 0
- Glyoxylate and dicarboxylate metabolism: 6, 0
- Butanoate metabolism: 5, 0
- Riboflavin metabolism: 5, 0
- Lysine biosynthesis: 5, 0
- Cyanoamino acid metabolism: 4, 0
- (aminomethyl)phosphonate degradation: 4, 0
- Sulfur metabolism: 4, 0
- Ubiquinone and other terpenoid-quinone biosynthesis: 4, 0
- Nitrogen metabolism: 3, 0
- Ascorbate and aldarate metabolism: 3, 0
- Aminobenzoate degradation: 3, 0
- Ether lipid metabolism: 3, 0
- pentose phosphate pathway (oxidative branch) I: 3, 0
- Carbon fixation in photosynthetic organisms: 3, 0
- bile acid biosynthesis, neutral pathway: 2, 0
- Limonene and pinene degradation: 2, 0
- Chloroalkane and chloroalkene degradation: 2, 0
- Glycosphingolipid biosynthesis - ganglio series: 2, 0
- unsaturated, even numbered fatty acid beta-oxidation: 2, 0
- beta-alanine biosynthesis II: 2, 0
- Toluene degradation: 2, 0
- Caprolactam degradation: 2, 0
- superoxide radicals degradation: 2, 0
- Biosynthesis of unsaturated fatty acids: 2, 0
- oleate beta-oxidation (isomerase-dependent, yeast): 2, 0
- superpathway of chorismate metabolism: 1, 0
- superpathway of purines degradation in plants: 1, 0
- Arachidonic acid metabolism: 1, 0
- alliin metabolism: 1, 0
- L-tryptophan degradation XI (mammalian, via kynurenine): 1, 0
- lactose degradation II: 1, 0
- gluconeogenesis III: 1, 0
- Thiamine metabolism: 1, 0
- sedoheptulose bisphosphate bypass: 1, 0
- pyruvate fermentation to acetate and lactate I: 1, 0
- superpathway of cytosolic glycolysis (plants), pyruvate dehydrogenase and TCA cycle: 1, 0
- L-isoleucine degradation I: 1, 0
- sphingosine and sphingosine-1-phosphate metabolism: 1, 0
- itaconate degradation: 1, 0
- Retinol metabolism: 1, 0
- Selenocompound metabolism: 1, 0